Carbohydrate Metabolism in an organism or community that the file does not name
Subsystem of SRR9205698.asm1 (Gibbons-Lab/2021_microbiome_course_data), a genome-scale metabolic model of an organism or community that the file does not name. It holds 3 reactions and 2 genes.
The model file names no subsystems; reactions are grouped by the subsystem or pathway that their identifiers have in BiGG, VMH, KEGG or MetaCyc, so a group may be only a fragment of its pathway.

1. Acetate CoA ligase AMP-forming (ACOAM)
   Acetate + ATP => Acetyl adenylate + Diphosphate  (cytosol)
   Genes: k141_1_173

2. Acetyl adenylate CoA ligase AMP-forming (AACLAM)
   Acetyl adenylate + Coenzyme A <=> Acetyl-CoA + AMP  (cytosol)
   Genes: k141_1_173

3. Aldose 1-epimerase (GalMr), EC 5.1.3.3
   Alpha D-glucose <=> D-Glucose  (cytosol)
   Genes: k141_22_22